One subsystem of Automatically generated model for Zebrafish-Brain-het - Zebrafish-Brain-het (SimonLammmm/ad-pd-retinoid), a genome-scale metabolic model of an organism or community that the file does not name: 3 reactions.
The model file names no subsystems; reactions are grouped by the subsystem or pathway that their identifiers have in BiGG, VMH, KEGG or MetaCyc, so a group may be only a fragment of its pathway.

1. 5,6-Dihydrouracil:NADP+ oxidoreductase [cytosol], EC 1.3.1.2
   NADP+ + 5,6-dihydrouracil ⇌ NADPH + H+ + Uracil  (cytoplasm)

2. 5,6-Dihydrouracil amidohydrolase [cytosol], EC 3.5.2.2
   H2O + 5,6-dihydrouracil → N-Carbamoyl-beta-alanine  (cytoplasm)

3. N-Carbamoyl-beta-alanine amidohydrolase [cytosol], EC 3.5.1.6
   H2O + N-Carbamoyl-beta-alanine → CO2 + Ammonia + Beta-Alanine  (cytoplasm)

Subsystem: Pyrimidine catabolism